Metabolic pathways - Vidua chalybeata (village indigobird) (part 4 of 8)
KEGG pathway vcha01100
Organism: Vidua chalybeata (village indigobird) (Eukaryotes > Animals > Birds > Passeriformes)
Derived from the reference map by orthology, which does not show that the pathway is active here.
Only part of this genome's gene assignments is listed here.

[N-glycan precursor trimming (module M00073, partly present)]
3. (Glc)1 (GlcNAc)2 (Man)9 (Asn)1 <=> (GlcNAc)2 (Man)9 (Asn)1. Reaction R05981.
4. (GlcNAc)2 (Man)9 (Asn)1 <=> (GlcNAc)2 (Man)8 (Asn)1. H2O + G00011 <=> D-Mannose + G10694 (R06722, EC 3.2.1.209). Catalysed by endoplasmic reticulum Man9GlcNAc2 1,2-alpha-mannosidase: MAN1B1 (128798485).
5. (GlcNAc)2 (Man)8 (Asn)1 <=> (GlcNAc)2 (Man)5 (Asn)1. G10694 + 3 H2O <=> G00012 + 3 D-Mannose (R12479, EC 3.2.1.113). Catalysed by mannosyl-oligosaccharide alpha-1,2-mannosidase: MAN1A2 (128783668), MAN1A1 (128785462), MAN1C1 (128799741).

[Dermatan sulfate degradation (module M00076, partly present)]
1. Dermatan sulfate <=> (GalNAc)2 (GlcA)1 (LIdoA)1 (S)3. Reaction R07820.
2. (GalNAc)2 (GlcA)1 (LIdoA)1 (S)3 <=> (GalNAc)2 (GlcA)1 (LIdoA)1 (S)2. G13041 + H2O <=> G13042 + Sulfate (R07821, EC 3.1.6.13). Catalysed by iduronate 2-sulfatase: IDS.
3. (GalNAc)2 (GlcA)1 (LIdoA)1 (S)2 <=> (GalNAc)2 (GlcA)1 (S)2. G13042 + H2O <=> G12336 + L-Iduronic acid (R07822, EC 3.2.1.76). Catalysed by L-iduronidase: IDUA.
4. (GalNAc)2 (GlcA)1 (S)2 <=> (GalNAc)2 (GlcA)1 (S)1. Reaction R07823.
5. (GalNAc)2 (GlcA)1 (S)1 <=> DWA-2. G13043 + H2O <=> DWA-2 + N-Acetylgalactosamine (R07824, EC 3.2.1.35). Catalysed by hyaluronoglucosaminidase: SPAM1 (128788269), 128788289, HYAL4 (128788490), HYAL3 (128794020), HYAL2 (128794234), HYAL1 (128794235).

[Keratan sulfate degradation (module M00079, partly present)]
1. Keratan sulfate <=> (Gal)2 (GlcNAc)2 (S)3. Reaction R07805.
2. (Gal)2 (GlcNAc)2 (S)3 <=> (Gal)2 (GlcNAc)2 (S)2. G01945 + H2O <=> G01977 + Sulfate (R07806, EC 3.1.6.4). Catalysed by N-acetylgalactosamine-6-sulfatase: GALNS (128793360).
3. (Gal)2 (GlcNAc)2 (S)2 <=> (Gal)1 (GlcNAc)2 (S)2. G01977 + H2O <=> G13073 + D-Galactose (R07807, EC 3.2.1.23). Catalysed by beta-galactosidase: GLB1 (128791144).
4. (Gal)1 (GlcNAc)2 (S)2 <=> (Gal)1 (GlcNAc)2 (S)1. G13073 + H2O <=> G13074 + Sulfate (R07808, EC 3.1.6.14). Catalysed by N-acetylglucosamine-6-sulfatase: GNS.
5. (Gal)1 (GlcNAc)2 (S)1 <=> (Gal)1 (GlcNAc)1 (S)1. Reaction R07809.

[Molybdenum cofactor biosynthesis, GTP => molybdenum cofactor (module M00880, partly present)]
1. GTP <=> (8S)-3',8-Cyclo-7,8-dihydroguanosine 5'-triphosphate. Reaction R09394.
2. (8S)-3',8-Cyclo-7,8-dihydroguanosine 5'-triphosphate <=> Precursor Z. Reaction R11372.
3. Precursor Z <=> Molybdopterin. Precursor Z + 2 Thiocarboxy-[sulfur-carrier protein] <=> Molybdopterin + 2 Sulfur-carrier protein (R09395, EC 2.8.1.12). Catalysed by molybdopterin synthase catalytic subunit: MOCS2 (128782018).
4. Molybdopterin <=> Adenylated molybdopterin. ATP + Molybdopterin <=> Diphosphate + Adenylated molybdopterin (R09726, EC 2.7.7.75). Catalysed by gephyrin: GPHN (128789489).
5. Adenylated molybdopterin <=> Molybdoenzyme molybdenum cofactor. Adenylated molybdopterin + Molybdate <=> Molybdoenzyme molybdenum cofactor + AMP + H2O (R09735, EC 2.10.1.1). Catalysed by gephyrin: GPHN.

[UDP-GlcNAc biosynthesis, eukaryotes, Fru-6P => UDP-GlcNAc (module M00892, partly present)]
1. D-Fructose 6-phosphate <=> D-Glucosamine 6-phosphate. L-Glutamine + D-Fructose 6-phosphate <=> L-Glutamate + D-Glucosamine 6-phosphate (R00768, EC 2.6.1.16). Catalysed by glutamine---fructose-6-phosphate transaminase (isomerizing): GFPT2 (128795678), GFPT1 (128800879).
2. D-Glucosamine 6-phosphate <=> N-Acetyl-D-glucosamine 6-phosphate. Acetyl-CoA + D-Glucosamine 6-phosphate <=> CoA + N-Acetyl-D-glucosamine 6-phosphate (R02058, EC 2.3.1.4). Catalysed by glucosamine-phosphate N-acetyltransferase: GNPNAT1 (128789118).
3. N-Acetyl-D-glucosamine 6-phosphate <=> N-Acetyl-alpha-D-glucosamine 1-phosphate. Reaction R08193.
4. N-Acetyl-alpha-D-glucosamine 1-phosphate <=> UDP-N-acetyl-alpha-D-glucosamine. UTP + N-Acetyl-alpha-D-glucosamine 1-phosphate <=> Diphosphate + UDP-N-acetyl-alpha-D-glucosamine (R00416, EC 2.7.7.23). Catalysed by UDP-N-acetylglucosamine/UDP-N-acetylgalactosamine diphosphorylase: UAP1 (128792403), UAP1L1 (128798487).

[GABA (gamma-Aminobutyrate) shunt (module M00027, partly present)]
1. L-Glutamate <=> 4-Aminobutanoate. L-Glutamate <=> 4-Aminobutanoate + CO2 (R00261, EC 4.1.1.15). Catalysed by glutamate decarboxylase: GAD1 (128790439), GAD2 (128797628).
2. 4-Aminobutanoate <=> Succinate semialdehyde. Reaction R01648 or R10178.
3. Succinate semialdehyde <=> Succinate. Succinate semialdehyde + NAD+ + H2O <=> Succinate + NADH + H+ (R00713, EC 1.2.1.24). Catalysed by succinate-semialdehyde dehydrogenase: ALDH5A1 (128784072).

[GABA biosynthesis, eukaryotes, putrescine => GABA (module M00135, partly present)]
1. Putrescine <=> N-Acetylputrescine. Reaction R01156.
2. N-Acetylputrescine <=> N4-Acetylaminobutanal. N-Acetylputrescine + H2O + Oxygen <=> N4-Acetylaminobutanal + Ammonia + Hydrogen peroxide (R04025, EC 1.4.3.4). Catalysed by monoamine oxidase: MAOB (128784285), 128784299.
3. N4-Acetylaminobutanal <=> 4-Acetamidobutanoate. N4-Acetylaminobutanal + NAD+ + H2O <=> 4-Acetamidobutanoate + NADH + H+ (R05050, EC 1.2.1.3). Catalysed by aldehyde dehydrogenase family 9 member A1: ALDH9A1 (128791984); aldehyde dehydrogenase family 7 member A1: ALDH7A1.
4. 4-Acetamidobutanoate <=> 4-Aminobutanoate. Reaction R01987.

[Glycosaminoglycan biosynthesis, linkage tetrasaccharide (module M00057, partly present)]
1. [Protein]-L-serine <=> (Xyl)1 (Ser)1. UDP-D-xylose + [Protein]-L-serine <=> UDP + G00154 (R05925, EC 2.4.2.26). Catalysed by protein xylosyltransferase: XYLT1 (128796006), XYLT2 (128797630).
2. (Xyl)1 (Ser)1 <=> (Gal)1 (Xyl)1 (Ser)1. UDP-D-galactose + G00154 <=> UDP + G00155 (R05926, EC 2.4.1.133). Catalysed by xylosylprotein 4-beta-galactosyltransferase: B4GALT7 (128795645).
3. (Gal)1 (Xyl)1 (Ser)1 <=> (Gal)2 (Xyl)1 (Ser)1. Reaction R05927.
4. (Gal)2 (Xyl)1 (Ser)1 <=> (Gal)2 (GlcA)1 (Xyl)1 (Ser)1. Reaction R05928.

[Propanoyl-CoA metabolism, propanoyl-CoA => succinyl-CoA (module M00741, partly present)]
1. Propanoyl-CoA <=> (S)-Methylmalonyl-CoA. ATP + Propanoyl-CoA + HCO3- <=> ADP + Orthophosphate + (S)-Methylmalonyl-CoA (R01859, EC 6.4.1.3). Catalysed by propionyl-CoA carboxylase alpha subunit: PCCA (128783029); propionyl-CoA carboxylase beta subunit: PCCB (128793175).
2. (S)-Methylmalonyl-CoA <=> (R)-Methylmalonyl-CoA. Reaction R02765.
3. (R)-Methylmalonyl-CoA <=> Succinyl-CoA (R00833, EC 5.4.99.2). Catalysed by methylmalonyl-CoA mutase: MMUT (128784909).

[Sulfoglycolipids biosynthesis, ceramide/1-alkyl-2-acylglycerol => sulfatide/seminolipid (module M00067, partly present)]
1. N-Acylsphingosine <=> Galactosylceramide. Reaction R01500.
2. Galactosylceramide <=> Sulfatide. 3'-Phosphoadenylyl sulfate + Galactosylceramide <=> Adenosine 3',5'-bisphosphate + Sulfatide (R04017, EC 2.8.2.11). Catalysed by galactosylceramide sulfotransferase: GAL3ST1 (128797064).
3. New starting compound: 1-Alkyl-2-acylglycerol <=> Galactosyl-1-alkyl-2-acylglycerol. Reaction R10804.
4. Galactosyl-1-alkyl-2-acylglycerol <=> Seminolipid. 3'-Phosphoadenylyl sulfate + Galactosyl-1-alkyl-2-acylglycerol <=> Adenosine 3',5'-bisphosphate + Seminolipid (R10805, EC 2.8.2.11). Catalysed by galactosylceramide sulfotransferase: GAL3ST1.

[Glycosphingolipid biosynthesis, ganglio series, LacCer => GT3 (module M00069, partly present)]
1. Lactosylceramide <=> GM3. Reaction R05937.
2. GM3 <=> GD3. CMP-N-acetylneuraminate + GM3 <=> CMP + GD3 (R05940, EC 2.4.3.8). Catalysed by alpha-N-acetylneuraminate alpha-2,8-sialyltransferase (sialyltransferase 8A): ST8SIA1 (128788139).
3. GD3 <=> GT3. CMP-N-acetylneuraminate + GD3 <=> CMP + GT3 (R05947, EC 2.4.3.8). Catalysed by alpha-N-acetyl-neuraminate alpha-2,8-sialyltransferase (sialyltransferase 8E): ST8SIA5 (128782450); alpha-N-acetylneuraminate alpha-2,8-sialyltransferase (sialyltransferase 8A): ST8SIA1.

[Phosphatidylethanolamine (PE) biosynthesis, ethanolamine => PE (module M00092, partly present)]
1. Ethanolamine <=> Ethanolamine phosphate. ATP + Ethanolamine <=> ADP + Ethanolamine phosphate (R01468, EC 2.7.1.82). Catalysed by ethanolamine kinase: ETNK1 (128787985), ETNK2 (128799456); choline/ethanolamine kinase: 128788503, CHKA.
2. Ethanolamine phosphate <=> CDP-ethanolamine. Reaction R02038.
3. CDP-ethanolamine <=> Phosphatidylethanolamine. CDP-ethanolamine + 1,2-Diacyl-sn-glycerol <=> CMP + Phosphatidylethanolamine (R02057, EC 2.7.8.1). Catalysed by choline/ethanolamine phosphotransferase: CEPT1.

[Glycogen degradation, glycogen => glucose-6P (module M00855, partly present)]
1. Starch <=> D-Glucose 1-phosphate. Starch + Orthophosphate <=> Amylose + D-Glucose 1-phosphate (R02111, EC 2.4.1.1). Catalysed by glycogen debranching enzyme: AGL (128792186).
2. D-Glucose 1-phosphate <=> D-Glucose 6-phosphate (R08639, EC 5.4.2.2). Catalysed by phosphoglucomutase: PGM1.

[Further reactions]
  Cholesterol <=> 7alpha-Hydroxycholesterol. Cholesterol + Oxygen + [Reduced NADPH---hemoprotein reductase] <=> 7alpha-Hydroxycholesterol + [Oxidized NADPH---hemoprotein reductase] + H2O (R01463, EC 1.14.14.23). Catalysed by cholesterol 7alpha-monooxygenase: 128790874.
  7alpha-Hydroxycholest-4-en-3-one <=> 4-Cholesten-7alpha,12alpha-diol-3-one. 7alpha-Hydroxycholest-4-en-3-one + [Reduced NADPH---hemoprotein reductase] + Oxygen <=> 4-Cholesten-7alpha,12alpha-diol-3-one + [Oxidized NADPH---hemoprotein reductase] + H2O (R04826, EC 1.14.14.139). Catalysed by sterol 12-alpha-hydroxylase: 128797005.
  (25R)-3alpha,7alpha,12alpha-Trihydroxy-5beta-cholestan-26-oyl-CoA <=> (25S)-3alpha,7alpha,12alpha-Trihydroxy-5beta-cholestan-26-oyl-CoA (R08734, EC 5.1.99.4). Catalysed by alpha-methylacyl-CoA racemase: AMACR (128782342).
  (25R)-3alpha,7alpha-Dihydroxy-5beta-cholestanoyl-CoA <=> (25S)-3alpha,7alpha-Dihydroxy-5beta-cholestanoyl-CoA (R08739, EC 5.1.99.4). Catalysed by alpha-methylacyl-CoA racemase: AMACR.
  Delta7-Avenasterol <=> 5-Dehydroavenasterol. Delta7-Avenasterol + 2 Ferrocytochrome b5 + Oxygen + 2 H+ <=> 5-Dehydroavenasterol + 2 Ferricytochrome b5 + 2 H2O (R07486, EC 1.14.19.20). Catalysed by Delta7-sterol 5-desaturase: SC5D.
  Isofucosterol <=> beta-Sitosterol. Isofucosterol + NADPH + H+ <=> beta-Sitosterol + NADP+ (R07488, EC 1.3.1.-). Catalysed by Delta24-sterol reductase: DHCR24.
  Episterol <=> 5-Dehydroepisterol. Episterol + 2 Ferrocytochrome b5 + Oxygen + 2 H+ <=> 5-Dehydroepisterol + 2 Ferricytochrome b5 + 2 H2O (R07491, EC 1.14.19.20). Catalysed by Delta7-sterol 5-desaturase: SC5D.
  24-Methylenecholesterol <=> Campesterol. 24-Methylenecholesterol + NADPH + H+ <=> Campesterol + NADP+ (R07493, EC 1.3.1.-). Catalysed by Delta24-sterol reductase: DHCR24.
  (3S)-Citramalyl-CoA <=> Acetyl-CoA + Pyruvate (R00237, EC 4.1.3.25). Catalysed by (S)-citramalyl-CoA lyase: CLYBL (128783709).
  OPC8-CoA <=> trans-2-Enoyl-OPC8-CoA. OPC8-CoA + FAD <=> trans-2-Enoyl-OPC8-CoA + FADH2 (R07888, EC 1.3.3.6). Catalysed by acyl-CoA oxidase: ACOX3, ACOX1.
  3-Oxo-OPC8-CoA <=> OPC6-CoA. OPC6-CoA + Acetyl-CoA <=> CoA + 3-Oxo-OPC8-CoA (R07891, EC 2.3.1.16). Catalysed by acetyl-CoA acyltransferase 1: ACAA1.
  OPC6-CoA <=> trans-2-Enoyl-OPC6-CoA. OPC6-CoA + FAD <=> trans-2-Enoyl-OPC6-CoA + FADH2 (R07892, EC 1.3.3.6). Catalysed by acyl-CoA oxidase: ACOX3, ACOX1.
  3-Oxo-OPC6-CoA <=> OPC4-CoA. OPC4-CoA + Acetyl-CoA <=> CoA + 3-Oxo-OPC6-CoA (R07895, EC 2.3.1.16). Catalysed by acetyl-CoA acyltransferase 1: ACAA1.
  OPC4-CoA <=> trans-2-Enoyl-OPC4-CoA. OPC4-CoA + FAD <=> trans-2-Enoyl-OPC4-CoA + FADH2 (R07896, EC 1.3.3.6). Catalysed by acyl-CoA oxidase: ACOX3, ACOX1.
  3-Oxo-OPC4-CoA <=> (+)-7-Isojasmonic acid CoA. (+)-7-Isojasmonic acid CoA + Acetyl-CoA <=> CoA + 3-Oxo-OPC4-CoA (R07899, EC 2.3.1.16). Catalysed by acetyl-CoA acyltransferase 1: ACAA1.
  Pyruvate <=> Oxaloacetate. ATP + Pyruvate + HCO3- <=> ADP + Orthophosphate + Oxaloacetate (R00344, EC 6.4.1.1). Catalysed by pyruvate carboxylase: PC (128801931).
  Citrate <=> Acetyl-CoA. ATP + Citrate + CoA <=> ADP + Orthophosphate + Acetyl-CoA + Oxaloacetate (R00352, EC 2.3.3.8). Catalysed by ATP citrate (pro-S)-lyase: ACLY (128800380).
  2-Oxoglutarate <=> L-Glutamate. L-Glutamate + NADP+ + H2O <=> 2-Oxoglutarate + Ammonia + NADPH + H+ (R00248, EC 1.4.1.3). Catalysed by glutamate dehydrogenase (NAD(P)+): GLUD1 (128791617).
  D-Erythrose 4-phosphate + Glycerone phosphate <=> Sedoheptulose 1,7-bisphosphate. Sedoheptulose 1,7-bisphosphate <=> Glycerone phosphate + D-Erythrose 4-phosphate (R01829, EC 4.1.2.13). Catalysed by fructose-bisphosphate aldolase, class I: ALDOC, ALDOA.
  D-Ribose 5-phosphate <=> D-Ribulose 5-phosphate (R01056, EC 5.3.1.6). Catalysed by ribose 5-phosphate isomerase A: RPIA (128787316).
  S-Adenosyl-L-methionine <=> S-Adenosylmethioninamine. S-Adenosyl-L-methionine + H+ <=> S-Adenosylmethioninamine + CO2 (R00178, EC 4.1.1.50). Catalysed by S-adenosylmethionine decarboxylase: AMD1 (128786073).
  S-Methyl-5-thio-D-ribulose 1-phosphate <=> 2,3-Diketo-5-methylthiopentyl-1-phosphate. S-Methyl-5-thio-D-ribulose 1-phosphate <=> 2,3-Diketo-5-methylthiopentyl-1-phosphate + H2O (R07392, EC 4.2.1.109). Catalysed by methylthioribulose-1-phosphate dehydratase: APIP (128789373).
  2,3-Diketo-5-methylthiopentyl-1-phosphate <=> 1,2-Dihydroxy-5-(methylthio)pent-1-en-3-one. 2,3-Diketo-5-methylthiopentyl-1-phosphate + H2O <=> 1,2-Dihydroxy-5-(methylthio)pent-1-en-3-one + Orthophosphate (R07395, EC 3.1.3.77). Catalysed by enolase-phosphatase E1: ENOPH1 (128787566).
  1,2-Dihydroxy-5-(methylthio)pent-1-en-3-one <=> 4-Methylthio-2-oxobutanoic acid. 1,2-Dihydroxy-5-(methylthio)pent-1-en-3-one + Oxygen <=> 4-Methylthio-2-oxobutanoic acid + Formate (R07364, EC 1.13.11.54). Catalysed by 1,2-dihydroxy-3-keto-5-methylthiopentene dioxygenase: ADI1 (128784992).
  4-Methylthio-2-oxobutanoic acid <=> L-Methionine. 4-Methylthio-2-oxobutanoic acid + L-Glutamate <=> L-Methionine + 2-Oxoglutarate (R07396, EC 2.6.1.5). Catalysed by tyrosine aminotransferase: TAT.
  D-Glycerate <=> 2-Phospho-D-glycerate. D-Glycerate + ATP <=> 2-Phospho-D-glycerate + ADP (R08572, EC 2.7.1.165). Catalysed by glycerate 2-kinase: GLYCTK (128793992).
  L-Glutamate <=> L-Glutamyl-tRNA(Glu). tRNA(Glu) + L-Glutamate + ATP <=> L-Glutamyl-tRNA(Glu) + Diphosphate + AMP (R05578, EC 6.1.1.17). Catalysed by glutamyl-tRNA synthetase: EARS2 (128796233); bifunctional glutamyl/prolyl-tRNA synthetase: EPRS1 (128785695).
  Malonyl-[acp] methyl ester <=> 3-Ketoglutaryl-[acp] methyl ester. Malonyl-[acp] methyl ester + Malonyl-[acyl-carrier protein] <=> 3-Ketoglutaryl-[acp] methyl ester + CO2 + Acyl-carrier protein (R10115, EC 2.3.1.179). Catalysed by 3-oxoacyl-[acyl-carrier-protein] synthase II: OXSM.
  Glutaryl-[acp] methyl ester <=> 3-Ketopimeloyl-[acp] methyl ester. Glutaryl-[acp] methyl ester + Malonyl-[acyl-carrier protein] <=> 3-Ketopimeloyl-[acp] methyl ester + CO2 + Acyl-carrier protein (R10119, EC 2.3.1.179). Catalysed by 3-oxoacyl-[acyl-carrier-protein] synthase II: OXSM.
  Dodecanoyl-[acyl-carrier protein] <=> Dodecanoic acid. Dodecanoyl-[acyl-carrier protein] + H2O <=> Acyl-carrier protein + Dodecanoic acid (R04014, EC 3.1.2.21). Catalysed by medium-chain acyl-[acyl-carrier-protein] hydrolase: OLAH (128792348).
  Uridine <=> alpha-D-Ribose 1-phosphate. Uridine + Orthophosphate <=> Uracil + alpha-D-Ribose 1-phosphate (R01876, EC 2.4.2.3). Catalysed by uridine phosphorylase: UPP1 (128789369), UPP2 (128790610).
  FMN <=> FAD. ATP + FMN <=> Diphosphate + FAD (R00161, EC 2.7.7.2). Catalysed by FAD synthetase: FLAD1 (128801220).
  1-Phosphatidyl-D-myo-inositol <=> (GlcNAc)1 (Ino-P)1. UDP-N-acetyl-D-glucosamine + 1-Phosphatidyl-D-myo-inositol <=> UDP + G00143 (R05916, EC 2.4.1.198). Catalysed by phosphatidylinositol N-acetylglucosaminyltransferase subunit A: PIGA (128784485); phosphatidylinositol N-acetylglucosaminyltransferase subunit H: PIGH (128789025); phosphatidylinositol N-acetylglucosaminyltransferase subunit C: PIGC (128792491); phosphatidylinositol N-acetylglucosaminyltransferase subunit Q: PIGQ (128796078); phosphatidylinositol N-acetylglucosaminyltransferase subunit P: PIGP (128783821); dolichol phosphate-mannose biosynthesis regulatory protein: DPM2 (128798543).
  (GlcNAc)1 (Ino-P)1 <=> (GlcN)1 (Ino-P)1. G00143 + H2O <=> G00144 + Acetate (R05917, EC 3.5.1.89). Catalysed by N-acetylglucosaminylphosphatidylinositol deacetylase: PIGL (128798020).
  (GlcN)1 (Ino(acyl)-P)1 <=> (GlcN)1 (Ino(acyl)-P)1 (Man)1. Dolichyl phosphate D-mannose + G00145 <=> Dolichyl phosphate + G00146 (R05919, EC 2.4.1.-). Catalysed by GPI mannosyltransferase 1 subunit X: PIGX (128793165).
  (GlcN)1 (Ino(acyl)-P)1 (Man)1 <=> (GlcN)1 (Ino(acyl)-P)1 (Man)2. G00146 + Dolichyl phosphate D-mannose <=> G13128 + Dolichyl phosphate (R12350, EC 2.4.1.-). Catalysed by GPI mannosyltransferase 2: PIGV (128799807).
  (GlcN)1 (Ino(acyl)-P)1 (Man)2 <=> (GlcN)1 (Ino(acyl)-P)1 (Man)2 (EtN)1 (P)1. G13128 + Phosphatidylethanolamine <=> G00148 + 1,2-Diacyl-sn-glycerol (R12351, EC 2.7.-.-). Catalysed by GPI ethanolamine phosphate transferase 1: PIGN (128790573).
  (GlcN)1 (Ino(acyl)-P)1 (Man)3 (EtN)1 (P)1 <=> (GlcN)1 (Ino(acyl)-P)1 (Man)3 (EtN)2 (P)2. Phosphatidylethanolamine + G00149 <=> 1,2-Diacyl-sn-glycerol + G13044 (R08107, EC 2.7.-.-). Catalysed by GPI ethanolamine phosphate transferase 2/3 subunit F: PIGF (128786187).
  (GlcN)1 (Ino(acyl)-P)1 (Man)3 (EtN)2 (P)2 <=> (GlcN)1 (Ino(acyl)-P)1 (Man)3 (EtN)3 (P)3. Phosphatidylethanolamine + G13044 <=> 1,2-Diacyl-sn-glycerol + G13152 (R12702, EC 2.7.-.-). Catalysed by GPI ethanolamine phosphate transferase 2/3 subunit F: PIGF; ethanolamine phosphate transferase 2 subunit G: PIGG (128781738).
  4-Hydroxybenzoate + all-trans-Polyprenyl diphosphate <=> 4-Hydroxy-3-polyprenylbenzoate. all-trans-Polyprenyl diphosphate + 4-Hydroxybenzoate <=> 4-Hydroxy-3-polyprenylbenzoate + Diphosphate (R05000, EC 2.5.1.39). Catalysed by 4-hydroxybenzoate polyprenyltransferase: COQ2 (128787512).
  L-Cystathionine <=> L-Homocysteine. L-Cystathionine + H2O <=> L-Homocysteine + Ammonia + Pyruvate (R01286, EC 4.4.1.13). Catalysed by kynurenine---oxoglutarate transaminase / cysteine-S-conjugate beta-lyase / glutamine---phenylpyruvate transaminase: KYAT1 (128798354).
  Cob(II)yrinate a,c diamide <=> Adenosyl cobyrinate a,c diamide. 2 ATP + 2 Cob(II)yrinate a,c diamide + [Reduced NADPH---hemoprotein reductase] <=> 2 Triphosphate + 2 Adenosyl cobyrinate a,c diamide + [Oxidized NADPH---hemoprotein reductase] (R12184, EC 2.5.1.17). Catalysed by cob(I)alamin adenosyltransferase: MMAB (128797400).
  5-Carboxy-2-pentenoyl-CoA <=> (3S)-3-Hydroxyadipyl-CoA. 5-Carboxy-2-pentenoyl-CoA + H2O <=> (3S)-3-Hydroxyadipyl-CoA (R06942, EC 4.2.1.17). Catalysed by enoyl-CoA hydratase: ECHS1; enoyl-CoA hydratase / 3-hydroxyacyl-CoA dehydrogenase / 3,2-trans-enoyl-CoA isomerase: EHHADH; enoyl-CoA hydratase / long-chain 3-hydroxyacyl-CoA dehydrogenase: HADHA.
  (3S)-3-Hydroxyadipyl-CoA <=> 3-Oxoadipyl-CoA. (3S)-3-Hydroxyadipyl-CoA + NAD+ <=> 3-Oxoadipyl-CoA + NADH + H+ (R06941, EC 1.1.1.35). Catalysed by 3-hydroxyacyl-CoA dehydrogenase: HADH; enoyl-CoA hydratase / 3-hydroxyacyl-CoA dehydrogenase / 3,2-trans-enoyl-CoA isomerase: EHHADH.
  L-Tryptophan <=> L-Formylkynurenine. L-Tryptophan + Oxygen <=> L-Formylkynurenine (R00678, EC 1.13.11.52). Catalysed by indoleamine 2,3-dioxygenase: 128801014.
  Nicotinate D-ribonucleotide <=> Deamino-NAD+. ATP + Nicotinate D-ribonucleotide <=> Diphosphate + Deamino-NAD+ (R03005, EC 2.7.7.1, 2.7.7.18). Catalysed by nicotinamide mononucleotide adenylyltransferase: NMNAT2 (128791966), NMNAT1 (128798759).
  Deamino-NAD+ <=> NAD+. ATP + Deamino-NAD+ + L-Glutamine + H2O <=> AMP + Diphosphate + NAD+ + L-Glutamate (R00257, EC 6.3.5.1). Catalysed by NAD+ synthase (glutamine-hydrolysing): NADSYN1 (128790158).
  3-Methoxy-4-hydroxy-5-polyprenylbenzoate <=> 2-Polyprenyl-6-methoxyphenol. 3-Methoxy-4-hydroxy-5-polyprenylbenzoate <=> 2-Polyprenyl-6-methoxyphenol + CO2 (R08772, EC 4.1.1.130). Catalysed by 4-hydroxy-3-methoxy-5-polyprenylbenzoate decarboxylase: COQ4 (128798524).
  2-Polyprenyl-3-methyl-6-methoxy-1,4-benzoquinone <=> 2-Polyprenyl-3-methyl-5-hydroxy-6-methoxy-1,4-benzoquinone. 2-Polyprenyl-3-methyl-6-methoxy-1,4-benzoquinone + NADH + Oxygen <=> 2-Polyprenyl-3-methyl-5-hydroxy-6-methoxy-1,4-benzoquinone + NAD+ + H2O (R13408, EC 1.14.13.253). Catalysed by 3-demethoxyubiquinone 3-hydroxylase (NADH): COQ7 (128796141).
  Oxaloacetate <=> L-Aspartate. L-Aspartate + 2-Oxoglutarate <=> Oxaloacetate + L-Glutamate (R00355, EC 2.6.1.1). Catalysed by aspartate aminotransferase, mitochondrial: GOT2.
  (R)-4'-Phosphopantothenoyl-L-cysteine <=> Pantetheine 4'-phosphate. (R)-4'-Phosphopantothenoyl-L-cysteine <=> Pantetheine 4'-phosphate + CO2 (R03269, EC 4.1.1.36). Catalysed by phosphopantothenoylcysteine decarboxylase: PPCDC (128794484).
  Acetate <=> Acetyl-CoA. ATP + Acetate + CoA <=> AMP + Diphosphate + Acetyl-CoA (R00235, EC 6.2.1.1). Catalysed by acetyl-CoA synthetase: ACSS1 (128785547), ACSS2 (128796712).
  L-Gulonate <=> L-Gulono-1,4-lactone. L-Gulono-1,4-lactone + H2O <=> L-Gulonate (R02933, EC 3.1.1.17). Catalysed by gluconolactonase: RGN (128783899), 128783944.
  2-Amino-3-carboxymuconate semialdehyde <=> 2-Aminomuconate semialdehyde. 2-Amino-3-carboxymuconate semialdehyde <=> 2-Aminomuconate semialdehyde + CO2 (R04323, EC 4.1.1.45). Catalysed by aminocarboxymuconate-semialdehyde decarboxylase: ACMSD (128790989).
  2-Aminomuconate semialdehyde <=> 2-Aminomuconate. 2-Aminomuconate semialdehyde + NAD+ + H2O <=> 2-Aminomuconate + H+ + NADH (R03889, EC 1.2.1.32). Catalysed by aminomuconate-semialdehyde dehydrogenase: ALDH8A1 (128786390).
  Formate + Tetrahydrofolate <=> 10-Formyltetrahydrofolate. Tetrahydrofolate + Formate + ATP <=> ADP + Orthophosphate + 10-Formyltetrahydrofolate (R00943, EC 6.3.4.3). Catalysed by monofunctional C1-tetrahydrofolate synthase, mitochondrial: MTHFD1L (128785644).
  2-Oxo-3-hydroxy-4-phosphobutanoate <=> O-Phospho-4-hydroxy-L-threonine. O-Phospho-4-hydroxy-L-threonine + 2-Oxoglutarate <=> 2-Oxo-3-hydroxy-4-phosphobutanoate + L-Glutamate (R05085, EC 2.6.1.52). Catalysed by phosphoserine aminotransferase: PSAT1.
  L-Tryptophan <=> Tryptamine. L-Tryptophan <=> Tryptamine + CO2 (R00685, EC 4.1.1.105, 4.1.1.28). Catalysed by aromatic-L-amino-acid/L-tryptophan decarboxylase: DDC.
  Carbamoyl phosphate <=> N-Carbamoyl-L-aspartate. Carbamoyl phosphate + L-Aspartate <=> Orthophosphate + N-Carbamoyl-L-aspartate (R01397, EC 2.1.3.2). Catalysed by carbamoyl-phosphate synthase / aspartate carbamoyltransferase / dihydroorotase: CAD.
  N-Carbamoyl-L-aspartate <=> (S)-Dihydroorotate. (S)-Dihydroorotate + H2O <=> N-Carbamoyl-L-aspartate (R01993, EC 3.5.2.3). Catalysed by carbamoyl-phosphate synthase / aspartate carbamoyltransferase / dihydroorotase: CAD.
  Orotate + 5-Phospho-alpha-D-ribose 1-diphosphate <=> Orotidine 5'-phosphate. Orotidine 5'-phosphate + Diphosphate <=> Orotate + 5-Phospho-alpha-D-ribose 1-diphosphate (R01870, EC 2.4.2.10). Catalysed by uridine monophosphate synthetase: UMPS (128790933).
  Orotidine 5'-phosphate <=> UMP. Orotidine 5'-phosphate <=> UMP + CO2 (R00965, EC 4.1.1.23). Catalysed by uridine monophosphate synthetase: UMPS.
  Urate <=> 5-Hydroxyisourate. Urate + Oxygen + H2O <=> 5-Hydroxyisourate + Hydrogen peroxide (R02106, EC 1.7.3.3). Catalysed by urate oxidase: 128791967.
  L-Threonine <=> 2-Oxobutanoate. L-Threonine <=> 2-Oxobutanoate + Ammonia (R00996, EC 4.3.1.19). Catalysed by threonine dehydratase: 128791888.
  L-Tyrosine <=> Tyramine. L-Tyrosine <=> Tyramine + CO2 (R00736, EC 4.1.1.28). Catalysed by aromatic-L-amino-acid/L-tryptophan decarboxylase: DDC.
  (2R)-3-Sulfolactate <=> 3-Sulfopyruvate. (2R)-3-Sulfolactate + NAD+ <=> 3-Sulfopyruvate + NADH + H+ (R07136, EC 1.1.1.37). Catalysed by malate dehydrogenase: MDH1; malate dehydrogenase: MDH2.
  N-Acetylornithine <=> L-Ornithine. N-Acetylornithine + H2O <=> Acetate + L-Ornithine (R00669, EC 3.5.1.14). Catalysed by aminoacylase: ACY1 (128793983).
  L-Aspartate <=> beta-Alanine. L-Aspartate <=> beta-Alanine + CO2 (R00489, EC 4.1.1.15). Catalysed by glutamate decarboxylase: GAD1, GAD2.
  Pantothenate <=> D-4'-Phosphopantothenate. ATP + Pantothenate <=> ADP + D-4'-Phosphopantothenate (R03018, EC 2.7.1.33). Catalysed by type II pantothenate kinase: PANK2 (128787620), PANK1 (128791325), PANK3 (128795631).
  Acetoacetate <=> (R)-3-Hydroxybutanoate. (R)-3-Hydroxybutanoate + NAD+ <=> Acetoacetate + NADH + H+ (R01361, EC 1.1.1.30). Catalysed by 3-hydroxybutyrate dehydrogenase: BDH1 (128792739), 128792740.
  Sarcosine <=> Glycine. Sarcosine + H2O + Oxygen <=> Glycine + Formaldehyde + Hydrogen peroxide (R00610, EC 1.5.3.1). Catalysed by sarcosine oxidase / L-pipecolate oxidase: PIPOX (128798118).
  L-Serine <=> Pyruvate. L-Serine <=> Pyruvate + Ammonia (R00220, EC 4.3.1.19). Catalysed by threonine dehydratase: 128791888.
  3-Aminopropanal <=> beta-Alanine. 3-Aminopropanal + NAD+ + H2O <=> beta-Alanine + NADH + H+ (R00904, EC 1.2.1.3). Catalysed by aldehyde dehydrogenase family 9 member A1: ALDH9A1; aldehyde dehydrogenase family 7 member A1: ALDH7A1.
  dTDP-glucose <=> dTDP-4-oxo-6-deoxy-D-glucose. dTDP-glucose <=> dTDP-4-oxo-6-deoxy-D-glucose + H2O (R06513, EC 4.2.1.46). Catalysed by dTDP-glucose 4,6-dehydratase: TGDS (128784479).
  N-Acetyl-alpha-D-galactosamine 1-phosphate <=> UDP-N-acetyl-D-galactosamine. UTP + N-Acetyl-alpha-D-galactosamine 1-phosphate <=> Diphosphate + UDP-N-acetyl-D-galactosamine (R10183, EC 2.7.7.83). Catalysed by UDP-N-acetylglucosamine/UDP-N-acetylgalactosamine diphosphorylase: UAP1, UAP1L1.
  Androstenedione <=> Testosterone. Testosterone + NAD+ <=> Androstenedione + NADH + H+ (R01836, EC 1.1.1.239). Catalysed by 17beta-estradiol 17-dehydrogenase / 3alpha(17beta)-hydroxysteroid dehydrogenase (NAD+): HSD17B2 (128793685).
  Testosterone <=> Dihydrotestosterone. Dihydrotestosterone + NADP+ <=> Testosterone + NADPH + H+ (R02497, EC 1.3.1.22). Catalysed by 3-oxo-5-alpha-steroid 4-dehydrogenase 2: SRD5A2 (128785797); 3-oxo-5-alpha-steroid 4-dehydrogenase 3 / polyprenol reductase: SRD5A3 (128787262).
  Cortisol <=> Cortisone. Cortisol + NADP+ <=> Cortisone + NADPH + H+ (R02836, EC 1.1.1.146). Catalysed by corticosteroid 11-beta-dehydrogenase isozyme 1: 128799524, 128799674, HSD11B1L (128800517).
  Glycerone <=> Glycerone phosphate. ATP + Glycerone <=> ADP + Glycerone phosphate (R01011, EC 2.7.1.29). Catalysed by triose/dihydroxyacetone kinase / FAD-AMP lyase (cyclizing): TKFC (128790014).
  L-Arginine <=> Agmatine. L-Arginine <=> Agmatine + CO2 (R00566, EC 4.1.1.19). Catalysed by arginine decarboxylase: AZIN2 (128799793).
  Octanoyl-[acp] <=> [Glycine cleavage system H]-N6-octanoyl-L-lysine. Octanoyl-[acp] + Glycine cleavage system H <=> [Glycine cleavage system H]-N6-octanoyl-L-lysine + Acyl-carrier protein (R12428, EC 2.3.1.181). Catalysed by lipoyl(octanoyl) transferase 2: LIPT2 (128783867).
  L-Ornithine <=> L-Glutamate 5-semialdehyde. L-Ornithine + 2-Oxoglutarate <=> L-Glutamate 5-semialdehyde + L-Glutamate (R00667, EC 2.6.1.13). Catalysed by ornithine--oxo-acid transaminase: OAT (128791732).
  Phenylpyruvate <=> L-Phenylalanine. L-Phenylalanine + 2-Oxoglutarate <=> Phenylpyruvate + L-Glutamate (R00694, EC 2.6.1.1, 2.6.1.5). Catalysed by tyrosine aminotransferase: TAT; aspartate aminotransferase, mitochondrial: GOT2.
  (Gal)2 (GlcA)1 (GlcNAc)1 (Xyl)1 (Ser)1 <=> (Gal)2 (GlcA)2 (GlcNAc)1 (Xyl)1 (Ser)1. UDP-D-glucuronate + G00162 <=> UDP + G00163 (R05935, EC 2.4.1.225). Catalysed by glucuronyl/N-acetylglucosaminyl transferase EXT1: EXTL1 (128799965), EXT1 (128801514); glucuronyl/N-acetylglucosaminyl transferase EXT2: EXT2 (128789811).
  Phosphatidylserine <=> Phosphatidylethanolamine. Phosphatidylserine <=> Phosphatidylethanolamine + CO2 (R02055, EC 4.1.1.65). Catalysed by phosphatidylserine decarboxylase: PISD (128796946).
  D-Mannose 6-phosphate <=> 3-Deoxy-D-glycero-D-galacto-non-2-ulopyranosonate 9-phosphate. Phosphoenolpyruvate + D-Mannose 6-phosphate + H2O <=> 3-Deoxy-D-glycero-D-galacto-non-2-ulopyranosonate 9-phosphate + Orthophosphate (R11439, EC 2.5.1.132). Catalysed by sialic acid synthase: NANS.
  3-Deoxy-D-glycero-D-galacto-non-2-ulopyranosonate <=> CMP-3-deoxy-D-glycero-D-galacto-non-2-ulopyranosonate. CTP + 3-Deoxy-D-glycero-D-galacto-non-2-ulopyranosonate <=> Diphosphate + CMP-3-deoxy-D-glycero-D-galacto-non-2-ulopyranosonate (R11441, EC 2.7.7.92). Catalysed by N-acylneuraminate/3-deoxy-D-glycero-D-galacto-nononate cytidylyltransferase: CMAS.
  Glucosylceramide <=> Lactosylceramide. Glucosylceramide + UDP-alpha-D-galactose <=> Lactosylceramide + UDP (R03354, EC 2.4.1.274). Catalysed by beta-1,4-galactosyltransferase 6: B4GALT6 (128785246); beta-1,4-galactosyltransferase 5: B4GALT5 (128796826).
  Lactosylceramide <=> Globotriaosylceramide. UDP-D-galactose + Lactosylceramide <=> UDP + Globotriaosylceramide (R05960, EC 2.4.1.228). Catalysed by lactosylceramide 4-alpha-galactosyltransferase: 128788899.
  Lc3Cer <=> Paragloboside. UDP-D-galactose + Lc3Cer <=> UDP + Paragloboside (R05977, EC 2.4.1.-). Catalysed by beta-1,4-galactosyltransferase 1: B4GALT1; beta-1,4-galactosyltransferase 2: B4GALT2; beta-1,4-galactosyltransferase 3: 128783855, B4GALT3.
  L-Fucose 1-phosphate <=> GDP-L-fucose. GTP + L-Fucose 1-phosphate <=> Diphosphate + GDP-L-fucose (R01951, EC 2.7.7.30). Catalysed by fucose-1-phosphate guanylyltransferase: FPGT (128792103).
  Hexadecanoic acid <=> Palmitoyl-CoA. ATP + Hexadecanoic acid + CoA <=> AMP + Palmitoyl-CoA + Diphosphate (R01280, EC 6.2.1.3). Catalysed by long-chain-fatty-acid---CoA ligase: ACSL1 (128787164), ACSL5 (128791688), ACSL3 (128793037), ACSL4 (128795430), ACSL6 (128795559).
  Ubiquinone + NADH + H+ => Ubiquinol + NAD+. Ubiquinone + NADH + H+ + 4 H+ <=> Ubiquinol + NAD+ + 4 H+ (R11945, EC 7.1.1.2). Catalysed by NADH dehydrogenase (ubiquinone) Fe-S protein 1: NDUFS1 (128790435); NADH dehydrogenase (ubiquinone) Fe-S protein 3: NDUFS3 (128789446); NADH dehydrogenase (ubiquinone) Fe-S protein 8: NDUFS8 (128789456); NADH dehydrogenase (ubiquinone) flavoprotein 1: NDUFV1 (128790062); NADH dehydrogenase (ubiquinone) flavoprotein 2: NDUFV2 (128786246).
  D-Ribose 5-phosphate <=> 5-Phospho-alpha-D-ribose 1-diphosphate. ATP + D-Ribose 5-phosphate <=> AMP + 5-Phospho-alpha-D-ribose 1-diphosphate (R01049, EC 2.7.6.1). Catalysed by ribose-phosphate pyrophosphokinase: PRPS2 (128783782), PRPS1 (128795322).
  (Glc)3 (GlcNAc)2 (Man)9 (PP-Dol)1 + Protein asparagine <=> Dolichyl diphosphate + (Glc)3 (GlcNAc)2 (Man)9 (Asn)1. Protein asparagine + G00008 <=> Dolichyl diphosphate + G00009 (R05976, EC 2.4.99.18). Catalysed by dolichyl-diphosphooligosaccharide---protein glycosyltransferase subunit 4: OST4 (128785776); dolichyl-diphosphooligosaccharide---protein glycosyltransferase: STT3B (128786596), STT3A (128799241); dolichyl-diphosphooligosaccharide---protein glycosyltransferase subunit 1 (ribophorin I): RPN1 (128794141); dolichyl-diphosphooligosaccharide---protein glycosyltransferase subunit 2 (ribophorin II): RPN2 (128796759); dolichyl-diphosphooligosaccharide---protein glycosyltransferase subunit DAD1/OST2: DAD1 (128800322); dolichyl-diphosphooligosaccharide---protein glycosyltransferase subunit DDOST/WBP1: DDOST (128798911).
  ADP + Orthophosphate <=> ATP + H2O. ATP + H2O <=> ADP + Orthophosphate (R00086, EC 3.6.1.15). Catalysed by nucleoside-triphosphatase: NTPCR (128784989).
  Malonyl-[acyl-carrier protein] + Hexadecanoyl-[acp] <=> 3-Oxostearoyl-[acp]. Hexadecanoyl-[acp] + Malonyl-[acyl-carrier protein] <=> 3-Oxostearoyl-[acp] + Acyl-carrier protein + CO2 (R07762, EC 2.3.1.179). Catalysed by 3-oxoacyl-[acyl-carrier-protein] synthase II: OXSM.
  Octanoyl-[acp] <=> Octanoic acid. Octanoyl-[acp] + H2O <=> Acyl-carrier protein + Octanoic acid (R08157, EC 3.1.2.21). Catalysed by medium-chain acyl-[acyl-carrier-protein] hydrolase: OLAH.
  Decanoyl-[acp] <=> Decanoic acid. Decanoyl-[acp] + H2O <=> Acyl-carrier protein + Decanoic acid (R08158, EC 3.1.2.21). Catalysed by medium-chain acyl-[acyl-carrier-protein] hydrolase: OLAH.
  Tetradecanoyl-[acp] <=> Tetradecanoic acid. Tetradecanoyl-[acp] + H2O <=> Acyl-carrier protein + Tetradecanoic acid (R08159, EC 3.1.2.14). Catalysed by fatty acid synthase, animal type: FASN.
  Hexadecanoyl-[acp] <=> Hexadecanoic acid. Hexadecanoyl-[acp] + H2O <=> Acyl-carrier protein + Hexadecanoic acid (R01706, EC 2.3.1.85). Catalysed by fatty acid synthase, animal type: FASN.
  Hexadecanoic acid <=> Palmitoyl-CoA. Palmitoyl-CoA + H2O <=> CoA + Hexadecanoic acid (R01274, EC 3.1.2.2, 3.1.2.22). Catalysed by palmitoyl-protein thioesterase: PPT1 (128799913); acyl-coenzyme A thioesterase 7: ACOT7 (128798978).
  Links Retinyl palmitate and Hexadecanoic acid + Retinol. Retinyl palmitate + H2O <=> Retinol + Hexadecanoic acid (R02368, EC 3.1.1.-). Catalysed by patatin-like phospholipase domain-containing protein 4: PNPLA4 (128784640).
